AGORA2 Escherichia coli KTE107: Nucleotide sugar metabolism
Organism: Escherichia coli KTE107
6 reactions and 11 genes.

reaction | equation | compartment | EC | gene rule | PMID
AGPGT: GTP:alpha-D-glucose-1-phosphate guanylyltransferase | D-Glucose 1-phosphate + GTP + H+ → GDP-glucose + Diphosphate | cytosol | - | A1WS_RS16930 or WP_000011603.1 | -
DDOGE: CDP-3,6-dideoxy-D-glucose 2-epimerase | CDP-3,6-dideoxy-D-glucose ⇌ CDP-3,6-dideoxy-D-mannose | cytosol | - | WP_000866670.1 or A1WS_RS02235 | -
G1PAT: ADP:glucose-1-phosphate adenylyltransferase | ADP + D-Glucose 1-phosphate + H+ ⇌ ADP alpha-D-glucoside(2-) + phosphate | cytosol | - | WP_001090386.1 | -
G1PTT: Glucose-1-Phosphate Thymidylyltransferase | dTTP + D-Glucose 1-phosphate + H+ → dTDP-glucose(2-) + Diphosphate | cytosol | 2.7.7.24 | A1WS_RS02220 or A1WS_RS0124225 | -
TDPGDH: DTDPglucose 4, 6-Dehydratase | dTDP-glucose(2-) → dTDP-4-dehydro-6-deoxy-alpha-D-glucose(2-) + H2O | cytosol | 4.2.1.46 | WP_001226588.1 or A1WS_RS02225 | -
R5PPT: ATP:D-ribose-5-phosphate 1-phosphotransferase | ATP + alpha-D-Ribose 5-phosphate ⇌ ADP + H+ + D-Ribose 1,5-bisphosphate | cytosol | - | A1WS_RS15515 or WP_000068077.1 | -